One subsystem of AGORA2 Streptococcus pneumoniae GA44378, a genome-scale metabolic model of Streptococcus pneumoniae GA44378, version 2.01: 10 reactions and 13 genes.

- H2O + Lactose 6-phosphate <-> 6-Phospho-D-galactose + D-glucose in the cytosol. 6-phospho-beta-galactosidase (EC 3.2.1.85), no gene assigned.
- H2O + Lactose 6-phosphate <-> 6-Phospho-D-galactose + beta D-glucose in the cytosol. 6-phospho-beta-galactosidase (EC 3.2.1.85), encoded by SPAR82_RS08605.
- 6-Phospho-D-galactose <-> D-Tagatose 6-phosphate in the cytosol. galactose-6-phosphate isomerase (EC 5.3.1.26), encoded by SPAR82_RS08640 or SPAR82_RS08635.
- H2O + Lactose -> D-Galactose + D-glucose in the cytosol. b-galactosidase (EC 3.2.1.23), encoded by SPAR82_RS06115 or SPAR82_RS03645.
- ATP + D-Galactose -> ADP + D-galactopyranose 1-phosphate + H+ in the cytosol. Galactokinase (EC 2.7.1.6), encoded by SPAR82_RS12180.
- D-galactopyranose 1-phosphate + H+ + UTP <-> Diphosphate + UDP-D-galactose(2-) in the cytosol. Galactose-1-Phosphate Uridylyltransferase (EC 2.7.7.10, 2.7.7.64), encoded by SPAR82_RS12175 or SPAR82_RS12075.
- UDPglucose <-> UDP-D-galactose(2-) in the cytosol. UDPglucose 4-Epimerase (EC 5.1.3.2), encoded by SPAR82_RS10960 or SPAR82_RS12245 or SPAR82_RS12070.
- D-galactopyranose 1-phosphate + UDPglucose <-> D-Glucose 1-phosphate + UDP-D-galactose(2-) in the cytosol. UDPglucose-Hexose-1-Phosphate Uridylyltransferase (EC 2.7.7.12), no gene assigned.
- D-Glucose 1-phosphate + H+ + UTP <-> Diphosphate + UDPglucose in the cytosol. UTP-Glucose-1-Phosphate Uridylyltransferase (EC 2.7.7.9), encoded by SPAR82_RS13695.
- D-Tagatose 1,6-biphosphate <-> Dihydroxyacetone phosphate + Glyceraldehyde 3-phosphate in the cytosol. Tagatose-bisphosphate aldolase (EC 4.1.2.40), encoded by SPAR82_RS08625.

Genes: SPAR82_RS08605, SPAR82_RS08640, SPAR82_RS08635, SPAR82_RS12180, SPAR82_RS12175, SPAR82_RS12075, SPAR82_RS13695, SPAR82_RS06115, SPAR82_RS03645, SPAR82_RS08625, SPAR82_RS10960, SPAR82_RS12245, SPAR82_RS12070

Subsystem: Galactose metabolism